Pathway: Metabolic pathways - Camelus bactrianus (Bactrian camel) (part 14 of 14)
KEGG pathway cbai01100
Organism: Camelus bactrianus (Bactrian camel) (Eukaryotes > Animals > Mammals > Artiodactyla)
The steps and any description are KEGG's general ones. This genome's genes are matched to them by orthology.

Further reactions
(R)-Lipoate <=> Lipoyl-AMP. ATP + (R)-Lipoate <=> Diphosphate + Lipoyl-AMP (R07770, EC 6.3.1.20). Catalysed by medium-chain acyl-CoA ligase / lipoate-activating enzyme: ACSM1.
4-Fluoromuconolactone <=> 2-Maleylacetate. 4-Fluoromuconolactone + H2O <=> 2-Maleylacetate + Hydrofluoric acid (R08121, EC 3.1.1.45). Catalysed by carboxymethylenebutenolidase: CMBL.
9-cis-Retinol <=> 9-cis-Retinal. 9-cis-Retinol + NAD+ <=> 9-cis-Retinal + NADH + H+ (R08382, EC 1.1.1.315). Catalysed by 11-cis-retinol dehydrogenase / 3alpha-hydroxysteroid dehydrogenase: RDH5.
9-cis-Retinal <=> 9-cis-Retinoic acid. 9-cis-Retinal + Oxygen + H2O <=> 9-cis-Retinoic acid + Hydrogen peroxide (R08384, EC 1.2.3.1). Catalysed by aldehyde oxidase: 105082310, 105082311, 105082336.
9-cis-Retinal <=> 9-cis-Retinoic acid. 9-cis-Retinal + NAD+ + H2O <=> 9-cis-Retinoic acid + NADH + H+ (R08385, EC 1.2.1.36). Catalysed by retinal dehydrogenase: ALDH1A1, ALDH1A3, ALDH1A2, 105083513.
9-cis-Retinol <=> 9-cis-Retinal. 9-cis-Retinol + NADP+ <=> 9-cis-Retinal + NADPH + H+ (R08383, EC 1.1.1.-). Catalysed by dehydrogenase/reductase SDR family member 4: 105068793; retinol dehydrogenase 11: RDH11; retinol dehydrogenase 12: RDH12.
5alpha-Pregnane-3,20-dione <=> Allopregnanolone. 5alpha-Pregnane-3,20-dione + NADPH + H+ <=> Allopregnanolone + NADP+ (R08957, EC 1.1.1.213). Catalysed by aldo-keto reductase family 1 member C3: 105074137, 105074417, 105074427, 105074728.
Allopregnanolone <=> 5alpha-Pregnane-3alpha,17alpha-diol-20-one. Allopregnanolone + [Reduced NADPH---hemoprotein reductase] + Oxygen <=> 5alpha-Pregnane-3alpha,17alpha-diol-20-one + [Oxidized NADPH---hemoprotein reductase] + H2O (R13213, EC 1.14.14.19). Catalysed by steroid 17alpha-monooxygenase / 17alpha-hydroxyprogesterone deacetylase: CYP17A1.
5alpha-Pregnan-20alpha-ol-3-one <=> 5alpha-Pregnane-3alpha,20alpha-diol. 5alpha-Pregnan-20alpha-ol-3-one + NADPH + H+ <=> 5alpha-Pregnane-3alpha,20alpha-diol + NADP+ (R08960, EC 1.1.1.213). Catalysed by aldo-keto reductase family 1 member C3: 105074137, 105074417, 105074427, 105074728.
N-Acetyl-D-galactosamine <=> N-Acetyl-alpha-D-galactosamine 1-phosphate. N-Acetyl-D-galactosamine + ATP <=> N-Acetyl-alpha-D-galactosamine 1-phosphate + ADP (R08967, EC 2.7.1.157). Catalysed by N-acetylgalactosamine kinase: GALK2 (105077012).
Links Long-chain acyl-CoA and CoA. Long-chain acyl-CoA + H2O <=> Long-chain fatty acid + CoA (R09450, EC 3.1.2.2). Catalysed by acyl-coenzyme A thioesterase 1/2/4: 105075438, ACOT4; acyl-coenzyme A thioesterase THEM4: THEM4 (105071701); acyl-coenzyme A thioesterase 7: ACOT7; acyl-coenzyme A thioesterase THEM5: THEM5 (105071702); acyl-coenzyme A thioesterase MBLAC2: MBLAC2 (105064591).
Prostaglandin F2alpha <=> Prostaglandin H2. Thioredoxin + Prostaglandin H2 <=> Thioredoxin disulfide + Prostaglandin F2alpha (R09506, EC 1.11.1.20). Catalysed by prostamide/prostaglandin F2alpha synthase: PRXL2B (105071041).
FADH2 <=> FAD. FAD + NADPH + H+ <=> FADH2 + NADP+ (R09520, EC 1.5.1.30). Catalysed by biliverdin reductase / flavin reductase: BLVRB.
Phosphatidylinositol-3,4,5-trisphosphate <=> 1-Phosphatidyl-1D-myo-inositol 3,4-bisphosphate. Phosphatidylinositol-3,4,5-trisphosphate + H2O <=> 1-Phosphatidyl-1D-myo-inositol 3,4-bisphosphate + Orthophosphate (R09827, EC 3.1.3.36, 3.1.3.86). Catalysed by inositol polyphosphate 5-phosphatase INPP5B/F: INPP5B, OCRL; phosphatidylinositol-3,4,5-trisphosphate 5-phosphatase 1: INPP5D (105063578); phosphatidylinositol-3,4,5-trisphosphate 5-phosphatase 2: INPPL1 (105083289); inositol polyphosphate 5-phosphatase INPP5E: INPP5E; synaptojanin: SYNJ1, SYNJ2.
Leukotriene C4 <=> Leukotriene D4. Leukotriene C4 + H2O <=> Leukotriene D4 + L-Glutamate (R09875, EC 3.4.19.14). Catalysed by gamma-glutamyltranspeptidase / glutathione hydrolase / leukotriene-C4 hydrolase: GGT1, GGT5.
2,3-Epoxymenaquinone <=> Menaquinol. 2,3-Epoxymenaquinone + Gla protein + H2O <=> Menaquinol + Gla protein precursor + CO2 + Oxygen (R09991, EC 4.1.1.90). Catalysed by vitamin K-dependent gamma-carboxylase: GGCX.
2,3-Epoxymenaquinone <=> Menaquinone. 2,3-Epoxymenaquinone + Dithiothreitol <=> Menaquinone + Oxidized dithiothreitol + H2O (R09992, EC 1.17.4.4). Catalysed by vitamin-K-epoxide reductase (warfarin-sensitive): VKORC1, VKORC1L1.
Linamarin <=> Acetone cyanohydrin. Linamarin + H2O <=> Acetone cyanohydrin + beta-D-Glucose (R10040, EC 3.2.1.21). Catalysed by beta-glucosidase: 105075296.
N-Acetylaspartylglutamylglutamate <=> N-Acetylaspartylglutamate. N-Acetylaspartylglutamylglutamate + H2O <=> N-Acetylaspartylglutamate + L-Glutamate (R10688, EC 3.4.17.21). Catalysed by glutamate carboxypeptidase II (folate hydrolase 1): FOLH1 (105083514).
N-Acetylaspartylglutamate <=> N-Acetyl-L-aspartate. ATP + N-Acetyl-L-aspartate + L-Glutamate <=> ADP + Orthophosphate + N-Acetylaspartylglutamate (R10678, EC 6.3.2.41, 6.3.2.42). Catalysed by beta-citrylglutamate/N-acetylaspartylglutamate synthase: RIMKLB; N-acetylaspartylglutamate/N-acetylaspartylglutamylglutamate synthase: RIMKLA (105072857).
N-Acetylaspartylglutamate <=> N-Acetyl-L-aspartate. N-Acetylaspartylglutamate + H2O <=> N-Acetyl-L-aspartate + L-Glutamate (R10687, EC 3.4.17.21). Catalysed by glutamate carboxypeptidase II (folate hydrolase 1): FOLH1.
N-Acetylaspartylglutamylglutamate <=> N-Acetylaspartylglutamate. ATP + N-Acetylaspartylglutamate + L-Glutamate <=> ADP + Orthophosphate + N-Acetylaspartylglutamylglutamate (R10693, EC 6.3.2.42). Catalysed by N-acetylaspartylglutamate/N-acetylaspartylglutamylglutamate synthase: RIMKLA.
Very-long-chain (3R)-3-hydroxyacyl-CoA <=> Very-long-chain 3-oxoacyl-CoA. Very-long-chain (3R)-3-hydroxyacyl-CoA + NADP+ <=> Very-long-chain 3-oxoacyl-CoA + NADPH + H+ (R10826, EC 1.1.1.330). Catalysed by 17beta-estradiol 17-dehydrogenase / very-long-chain 3-oxoacyl-CoA reductase: 105062508, HSD17B12.
Very-long-chain (3R)-3-hydroxyacyl-CoA <=> Very-long-chain trans-2,3-dehydroacyl-CoA. Very-long-chain (3R)-3-hydroxyacyl-CoA <=> Very-long-chain trans-2,3-dehydroacyl-CoA + H2O (R10827, EC 4.2.1.134). Catalysed by very-long-chain (3R)-3-hydroxyacyl-CoA dehydratase: HACD4 (105061882), HACD3 (105069291), HACD1 (105078409), HACD2 (105081636).
1-Phosphatidyl-1D-myo-inositol 3,5-bisphosphate <=> 1-Phosphatidyl-1D-myo-inositol 5-phosphate. 1-Phosphatidyl-1D-myo-inositol 3,5-bisphosphate + H2O <=> 1-Phosphatidyl-1D-myo-inositol 5-phosphate + Orthophosphate (R10928, EC 3.1.3.95). Catalysed by myotubularin: MTM1; myotubularin-related protein 1/2: MTMR1 (105070139), MTMR2 (105083484); myotubularin-related protein 3/4: MTMR4 (105065865), MTMR3 (105066068); myotubularin-related protein 6/7/8: MTMR6 (105066265), MTMR7 (105067653); myotubularin-related protein 14: MTMR14 (105067430).
1-Phosphatidyl-1D-myo-inositol 5-phosphate <=> 1-Phosphatidyl-D-myo-inositol 4,5-bisphosphate. ATP + 1-Phosphatidyl-1D-myo-inositol 5-phosphate <=> ADP + 1-Phosphatidyl-D-myo-inositol 4,5-bisphosphate (R05803, EC 2.7.1.149). Catalysed by 1-phosphatidylinositol-5-phosphate 4-kinase: PIP4K2C (105062133), PIP4K2A (105063402), PIP4K2B (105073283).
(S)-2-Aminobutanoate <=> 2-Oxobutanoate. (S)-2-Aminobutanoate + 2-Oxoglutarate <=> 2-Oxobutanoate + L-Glutamate (R10991, EC 2.6.1.42). Catalysed by branched-chain amino acid aminotransferase: BCAT1, BCAT2.
(S)-2-Aminobutanoate <=> 2-Oxobutanoate. L-Alanine + 2-Oxobutanoate <=> Pyruvate + (S)-2-Aminobutanoate (R10992, EC 2.6.1.44). Catalysed by alanine-glyoxylate transaminase / (R)-3-amino-2-methylpropionate-pyruvate transaminase: AGXT2.
(S)-2-Aminobutanoate <=> gamma-L-Glutamyl-L-2-aminobutyrate. ATP + L-Glutamate + (S)-2-Aminobutanoate <=> ADP + Orthophosphate + gamma-L-Glutamyl-L-2-aminobutyrate (R10993, EC 6.3.2.2). Catalysed by glutamate---cysteine ligase catalytic subunit: GCLC; glutamate---cysteine ligase regulatory subunit: GCLM.
gamma-L-Glutamyl-L-2-aminobutyrate <=> Ophthalmate. ATP + gamma-L-Glutamyl-L-2-aminobutyrate + Glycine <=> ADP + Orthophosphate + Ophthalmate (R10994, EC 6.3.2.3). Catalysed by glutathione synthase: GSS.
Isomaltose <=> D-Glucose. Isomaltose + H2O <=> alpha-D-Glucose + D-Glucose (R01718, EC 3.2.1.10). Catalysed by sucrase-isomaltase: SI.
1-Phosphatidyl-1D-myo-inositol 3,5-bisphosphate <=> 1-Phosphatidyl-1D-myo-inositol 3-phosphate. 1-Phosphatidyl-1D-myo-inositol 3,5-bisphosphate + H2O <=> 1-Phosphatidyl-1D-myo-inositol 3-phosphate + Orthophosphate (R12124, EC 3.1.3.-). Catalysed by phosphatidylinositol 3,5-bisphosphate 5-phosphatase: FIG4 (105077114).
Polyprenol <=> Dolichol. Dolichol + NADP+ <=> Polyprenol + NADPH + H+ (R12299, EC 1.3.1.94). Catalysed by 3-oxo-5-alpha-steroid 4-dehydrogenase 3 / polyprenol reductase: SRD5A3.
Dolichol <=> Dolichyl phosphate. CTP + Dolichol <=> CDP + Dolichyl phosphate (R01018, EC 2.7.1.108). Catalysed by dolichol kinase: DOLK (105066008).
Dolichol <=> Dolichal. Dolichol + NADP+ <=> Dolichal + NADPH + H+ (R13403, EC 1.1.1.441). Catalysed by polyprenol dehydrogenase [NAD(P)H]: DHRSX (105079531).
Dolichal <=> ditrans,polycis-Polyprenal. Dolichal + NADP+ <=> ditrans,polycis-Polyprenal + NADPH + H+ (R13444, EC 1.3.1.94). Catalysed by 3-oxo-5-alpha-steroid 4-dehydrogenase 3 / polyprenol reductase: SRD5A3.
C22972 <=> C22966 + Hexadecanoic acid. C22972 + H2O <=> C22966 + Hexadecanoic acid (R12687, EC 3.-.-.-). Catalysed by GPI inositol-deacylase: PGAP1.
C22966 <=> C22967. C22966 + H2O <=> C22967 + Unsaturated fatty acid (R13395, EC 3.1.1.-). Catalysed by post-GPI attachment to proteins factor 3: PGAP3.
Daidzin <=> Daidzein. Daidzin + H2O <=> Daidzein + beta-D-Glucose (R13051, EC 3.2.1.21). Catalysed by beta-glucosidase: 105075296.
Sialyl-3-paragloboside <=> IV4GalNAcb-SPG ganglioside. Sialyl-3-paragloboside + UDP-N-acetyl-D-galactosamine <=> IV4GalNAcb-SPG ganglioside + UDP (R13169, EC 2.4.1.165). Catalysed by beta-1,4-N-acetylgalactosaminyltransferase 2: B4GALNT2 (105073324).
Globo-H <=> Globo-A. Globo-H + UDP-N-acetyl-D-galactosamine <=> Globo-A + UDP (R13171, EC 2.4.1.40). Catalysed by histo-blood group ABO system transferase: ABO.
Globo-H <=> Globo-B. Globo-H + UDP-D-galactose <=> Globo-B + UDP (R13172, EC 2.4.1.37). Catalysed by histo-blood group ABO system transferase: ABO.
Type II A antigen <=> III3,IV2Fuca,IV3GalNAca-nLc4-Cer. Type II A antigen + GDP-L-fucose <=> III3,IV2Fuca,IV3GalNAca-nLc4-Cer + GDP (R13173, EC 2.4.1.65). Catalysed by galactoside 3(4)-fucosyltransferase 3: 105078245.
5alpha-Pregnane-3,20-dione <=> 5alpha-Pregnan-17alpha-ol-3,20-dione. 5alpha-Pregnane-3,20-dione + [Reduced NADPH---hemoprotein reductase] + Oxygen <=> 5alpha-Pregnan-17alpha-ol-3,20-dione + [Oxidized NADPH---hemoprotein reductase] + H2O (R13212, EC 1.14.14.19). Catalysed by steroid 17alpha-monooxygenase / 17alpha-hydroxyprogesterone deacetylase: CYP17A1.
(GlcN)1 (Man)3 (EtN)2 (P)2 (protein)1 (Ino-P)1 <=> (GalNAc)1 (GlcN)1 (Man)3 (EtN)2 (P)2 (protein)1 (Ino-P)1. UDP-N-acetyl-D-galactosamine + G13046 <=> UDP + G13350 (R13390). Catalysed by post-GPI attachment to proteins factor 4: PGAP4 (105067407).
(GalNAc)1 (GlcN)1 (Man)3 (EtN)2 (P)2 (protein)1 (Ino-P)1 <=> (Gal)1 (GalNAc)1 (GlcN)1 (Man)3 (EtN)2 (P)2 (protein)1 (Ino-P)1. UDP-D-galactose + G13350 <=> UDP + G13351 (R13391, EC 2.4.1.62). Catalysed by ganglioside galactosyltransferase: B3GALT4.
Polyprenol <=> ditrans,polycis-Polyprenal. Polyprenol + NAD+ <=> ditrans,polycis-Polyprenal + NADH + H+ (R13402, EC 1.1.1.441). Catalysed by polyprenol dehydrogenase [NAD(P)H]: DHRSX.
21-Deoxycortisol <=> 11beta-Hydroxyandrost-4-ene-3,17-dione. 21-Deoxycortisol + [Reduced NADPH---hemoprotein reductase] + Oxygen <=> 11beta-Hydroxyandrost-4-ene-3,17-dione + Acetate + [Oxidized NADPH---hemoprotein reductase] + H2O (R13460, EC 1.14.14.32). Catalysed by steroid 17alpha-monooxygenase / 17alpha-hydroxyprogesterone deacetylase: CYP17A1.
Acyl-[acyl-carrier protein] + Malonyl-[acyl-carrier protein] <=> 3-Oxoacyl-[acyl-carrier protein] + CO2 + Acyl-carrier protein (R02768, EC 2.3.1.179). Catalysed by 3-oxoacyl-[acyl-carrier-protein] synthase II: OXSM.

Other genes on the map
UQCRFS1 (105064978): cytochrome b-c1 complex subunit Rieske, mitochondrial [K00411; EC 7.1.1.8]
CYTB (5309939): cytochrome b [K00412]
CYC1 (105073809): cytochrome c1, heme protein, mitochondrial [K00413]
UQCRC1 (105080286): cytochrome b-c1 complex subunit 1, mitochondrial [K00414]
UQCRC2 (105073690): cytochrome b-c1 complex subunit 2, mitochondrial [K00415]
UQCRB (105079314): cytochrome b-c1 complex subunit 7 [K00417]
UQCRQ (105082111): cytochrome b-c1 complex subunit 8 [K00418]
UQCR10 (105066064): cytochrome b-c1 complex subunit 9 [K00419]
UQCR11 (105078146): cytochrome b-c1 complex subunit 10 [K00420]
SCD5 (105065295): stearoyl-CoA desaturase 5 [K00507; EC 1.14.19.1]
SCD (105081743): acyl-CoA desaturase [K00507; EC 1.14.19.1]
B3GAT1 (105065389): galactosylgalactosylxylosylprotein 3-beta-glucuronosyltransferase 1 [K00735; EC 2.4.1.135]
ST6GAL2 (105072236): beta-galactoside alpha-2,6-sialyltransferase 2 [K00779; EC 2.4.3.1]
ATP4A (105065041): potassium-transporting ATPase alpha chain 1 [K01542; EC 7.2.2.19]
ATP4B (105066876): potassium-transporting ATPase subunit beta [K01543; EC 7.2.2.19]
ATP12A (105066291): potassium-transporting ATPase alpha chain 2 [K01544; EC 7.2.2.19]
GLCE (105069233): D-glucuronyl C5-epimerase [K01793; EC 5.1.3.17]
ATP8 (5309942): ATP synthase F0 subunit 8 [K02125]
ATP6 (5309934): ATP synthase F0 subunit 6 [K02126]
ATP5PB (105063685): ATP synthase F(0) complex subunit B1, mitochondrial [K02127]
ATP5MC1 (105073318): ATP synthase F(0) complex subunit C1, mitochondrial [K02128]
ATP5MC3 (105073455): ATP synthase F(0) complex subunit C3, mitochondrial [K02128]
ATP5MC2 (105076379): LOW QUALITY PROTEIN: ATP synthase F(0) complex subunit C2, mitochondrial [K02128]
ATP5MF (105077151): F-type H+-transporting ATPase subunit f [K02130]
ATP5PF (105070280): ATP synthase-coupling factor 6, mitochondrial [K02131]
ATP5F1A (105073977): ATP synthase subunit alpha, mitochondrial [K02132]
ATP5F1B (105075874): ATP synthase subunit beta, mitochondrial [K02133; EC 7.1.2.2]
ATP5F1D (105078129): ATP synthase subunit delta, mitochondrial [K02134]
ATP5F1C (105074249): ATP synthase subunit gamma, mitochondrial isoform X1 [K02136]
ATP5PO (105070222): ATP synthase subunit O, mitochondrial [K02137]
ATP5PD (105065669): ATP synthase subunit d, mitochondrial [K02138]
ATP5MG (105067815): F-type H+-transporting ATPase subunit g [K02140]
ATP6V1H (105081494): V-type H+-transporting ATPase subunit H [K02144]
ATP6V1A (105081572): V-type proton ATPase catalytic subunit A [K02145; EC 7.1.2.2]
ATP6V0D2 (105066596): V-type H+-transporting ATPase subunit d [K02146]
ATP6V0D1 (105074828): V-type H+-transporting ATPase subunit d [K02146]
ATP6V1B2 (105069000): V-type H+-transporting ATPase subunit B [K02147]
ATP6V1B1 (105075781): V-type H+-transporting ATPase subunit B [K02147]
ATP6V1C1 (105069634): V-type H+-transporting ATPase subunit C [K02148]
ATP6V1C2 (105076024): V-type H+-transporting ATPase subunit C [K02148]
ATP6V1D (105074688): V-type H+-transporting ATPase subunit D [K02149]
ATP6V1E1 (105076098): V-type H+-transporting ATPase subunit E [K02150]
ATP6V1E2 (105079023): V-type H+-transporting ATPase subunit E [K02150]
ATP6V1F (105063096): V-type H+-transporting ATPase subunit F [K02151]
ATP6V1G3 (105070037): V-type H+-transporting ATPase subunit G [K02152]
ATP6V1G1 (105070760): V-type H+-transporting ATPase subunit G [K02152]
ATP6V1G2 (105074077): V-type H+-transporting ATPase subunit G [K02152]
ATP6V0E2 (105068868): V-type H+-transporting ATPase subunit e [K02153]
ATP6V0E1 (105082652): V-type H+-transporting ATPase subunit e [K02153]
ATP6V0A4 (105063042): V-type H+-transporting ATPase subunit a [K02154]
TCIRG1 (105070354): V-type H+-transporting ATPase subunit a [K02154]
ATP6V0A1 (105080112): V-type H+-transporting ATPase subunit a [K02154]
ATP6V0A2 (105080672): V-type H+-transporting ATPase subunit a [K02154]
ATP6V0C (105064840): V-type H+-transporting ATPase 16kDa proteolipid subunit [K02155]
COX1 (5309945): cytochrome c oxidase subunit I [K02256; EC 7.1.1.9]
COX11 (105065896): cytochrome c oxidase assembly protein COX11, mitochondrial [K02258]
COX17 (105081596): cytochrome c oxidase copper chaperone [K02260]
COX2 (5309940): cytochrome c oxidase subunit II [K02261]
COX3 (5309935): cytochrome c oxidase subunit III [K02262]
COX4I2 (105073586): cytochrome c oxidase subunit 4 isoform 2, mitochondrial isoform X1 [K02263]
COX4I1 (105079454): cytochrome c oxidase subunit 4 isoform 1, mitochondrial [K02263]
COX5A (105069182): cytochrome c oxidase subunit 5A, mitochondrial [K02264]
COX5B (105072187): cytochrome c oxidase subunit 5B, mitochondrial [K02265]
105077721: LOW QUALITY PROTEIN: cytochrome c oxidase subunit 6A1, mitochondrial-like [K02266]
COX6A1 (105080567): cytochrome c oxidase subunit 6A1, mitochondrial [K02266]
COX6A2 (105082771): cytochrome c oxidase subunit 6A2, mitochondrial [K02266]
COX6B1 (105065045): cytochrome c oxidase subunit 6B1 [K02267]
COX6B2 (105074364): cytochrome c oxidase subunit 6B2 [K02267]
COX6C (105069613): cytochrome c oxidase subunit 6C [K02268]
COX7A1 (105065074): cytochrome c oxidase subunit 7A1, mitochondrial [K02270]
COX7A2L (105078998): cytochrome c oxidase subunit 7A-related protein, mitochondrial [K02270]
COX7A2 (105083081): cytochrome c oxidase subunit 7A2, mitochondrial [K02270]
COX7B (105065507): cytochrome c oxidase subunit 7B, mitochondrial [K02271]
COX7B2 (105074919): cytochrome c oxidase subunit 7B2, mitochondrial [K02271]
105064513: cytochrome c oxidase subunit 8B, mitochondrial [K02273]
FUOM (105066960): fucose mutarotase [K02431; EC 5.1.3.29]
GNPDA1 (105065474): glucosamine-6-phosphate isomerase 1 [K02564; EC 3.5.99.6]
GNPDA2 (105074924): glucosamine-6-phosphate isomerase 2 isoform X1 [K02564; EC 3.5.99.6]
NDST1 (105074301): bifunctional heparan sulfate N-deacetylase/N-sulfotransferase 1 [K02576; EC 3.5.1.-, 2.8.2.8]
NDST2 (105075361): bifunctional heparan sulfate N-deacetylase/N-sulfotransferase 2 isoform X1 [K02577; EC 3.5.1.-, 2.8.2.8]
NDST3 (105067137): bifunctional heparan sulfate N-deacetylase/N-sulfotransferase 3 [K02578; EC 3.5.1.-, 2.8.2.8]
NDST4 (105067139): bifunctional heparan sulfate N-deacetylase/N-sulfotransferase 4 [K02579; EC 3.5.1.-, 2.8.2.8]
SLC33A1 (105066627): LOW QUALITY PROTEIN: acetyl-coenzyme A transporter 1 [K03372; EC 2.3.1.-]
ATP6V0B (105064068): V-type H+-transporting ATPase 21kDa proteolipid subunit [K03661]
ATP6AP1 (105076059): V-type H+-transporting ATPase S1 subunit [K03662]
ST3GAL6 (105077924): type 2 lactosamine alpha-2,3-sialyltransferase isoform X1 [K03792; EC 2.4.3.6]
NDUFS4 (105077819): NADH dehydrogenase [ubiquinone] iron-sulfur protein 4, mitochondrial [K03937]
NDUFS5 (105072778): NADH dehydrogenase [ubiquinone] iron-sulfur protein 5 [K03938]
NDUFS6 (105081220): NADH dehydrogenase [ubiquinone] iron-sulfur protein 6, mitochondrial [K03939]
NDUFV3 (105078031): NADH dehydrogenase [ubiquinone] flavoprotein 3, mitochondrial [K03944]
105082010: LOW QUALITY PROTEIN: nucleolin 2-like [K03944]
NDUFA2 (105082204): NADH dehydrogenase [ubiquinone] 1 alpha subcomplex subunit 2 [K03946]
COXFA4L2 (105062119): NADH dehydrogenase [ubiquinone] 1 alpha subcomplex subunit 4-like 2 [K03948]
COXFA4 (105082524): cytochrome c oxidase subunit NDUFA4 [K03948]
NDUFA5 (105063126): NADH dehydrogenase [ubiquinone] 1 alpha subcomplex subunit 5 [K03949]
NDUFA6 (105073054): NADH dehydrogenase [ubiquinone] 1 alpha subcomplex subunit 6 [K03950]
NDUFA7 (105078298): NADH dehydrogenase [ubiquinone] 1 alpha subcomplex subunit 7 isoform X1 [K03951]
NDUFA8 (105069944): NADH dehydrogenase [ubiquinone] 1 alpha subcomplex subunit 8 [K03952]
NDUFA9 (105076602): NADH dehydrogenase [ubiquinone] 1 alpha subcomplex subunit 9, mitochondrial [K03953]
NDUFA10 (105063542): NADH dehydrogenase [ubiquinone] 1 alpha subcomplex subunit 10, mitochondrial [K03954]
NDUFAB1 (105073674): acyl carrier protein, mitochondrial [K03955]
NDUFA11 (105078246): NADH dehydrogenase [ubiquinone] 1 alpha subcomplex subunit 11 [K03956]
NDUFB1 (105079871): NADH dehydrogenase [ubiquinone] 1 beta subcomplex subunit 1 [K03957]
NDUFB2 (105063021): NADH dehydrogenase [ubiquinone] 1 beta subcomplex subunit 2, mitochondrial [K03958]
NDUFB3 (105082303): NADH dehydrogenase [ubiquinone] 1 beta subcomplex subunit 3 [K03959]
NDUFB4 (105081602): NADH dehydrogenase [ubiquinone] 1 beta subcomplex subunit 4 [K03960]
NDUFB5 (105063321): NADH dehydrogenase [ubiquinone] 1 beta subcomplex subunit 5, mitochondrial [K03961]
NDUFB6 (105078738): NADH dehydrogenase [ubiquinone] 1 beta subcomplex subunit 6 [K03962]
NDUFB7 (105068291): NADH dehydrogenase [ubiquinone] 1 beta subcomplex subunit 7 [K03963]
NDUFB8 (105081740): NADH dehydrogenase [ubiquinone] 1 beta subcomplex subunit 8, mitochondrial [K03964]
NDUFB9 (105082930): NADH dehydrogenase [ubiquinone] 1 beta subcomplex subunit 9 [K03965]
NDUFB10 (105064864): NADH dehydrogenase [ubiquinone] 1 beta subcomplex subunit 10 [K03966]
NDUFC1 (105068700): NADH dehydrogenase [ubiquinone] 1 subunit C1, mitochondrial [K03967]
NDUFC2 (105083557): NADH dehydrogenase [ubiquinone] 1 subunit C2 [K03968]
GPAA1 (105073807): GPI-anchor transamidase subunit GAA1 [K05289]
PIGK (105075521): GPI-anchor transamidase subunit K [K05290]
PIGS (105071570): GPI-anchor transamidase subunit S [K05291]
PIGT (105071905): GPI-anchor transamidase subunit T [K05292]
PIGU (105073538): GPI-anchor transamidase subunit U [K05293]
105065989: cytochrome c [K08738]
CYCS (105079817): cytochrome c [K08738]
B4GALNT3 (105076667): LOW QUALITY PROTEIN: beta-1,4-N-acetylgalactosaminyltransferase 3 [K09656; EC 2.4.1.244]
B4GALNT4 (105062438): N-acetyl-beta-glucosaminyl-glycoprotein 4-beta-N-acetylgalactosaminyltransferase 1 [K09657; EC 2.4.1.244]
CHST8 (105065003): carbohydrate 4-sulfotransferase 8 [K09672; EC 2.8.2.-]
CHST9 (105080150): carbohydrate 4-sulfotransferase 9 [K09673; EC 2.8.2.-]
CHST10 (105072207): carbohydrate 3-sulfotransferase 10 [K09674; EC 2.8.2.-]
FADS1 (105070110): fatty acid desaturase 1 [K10224; EC 1.14.19.44]
NDUFB11 (105079364): NADH dehydrogenase [ubiquinone] 1 beta subcomplex subunit 11, mitochondrial [K11351]
NDUFA12 (105075004): NADH dehydrogenase [ubiquinone] 1 alpha subcomplex subunit 12 [K11352]
NDUFA13 (105082612): NADH dehydrogenase [ubiquinone] 1 alpha subcomplex subunit 13 [K11353]
PDHX (105076512): dihydrolipoamide dehydrogenase-binding protein of pyruvate dehydrogenase complex [K13997]
PFKFB1 (105069592): 6-phosphofructo-2-kinase/fructose-2, 6-bisphosphatase 1 isoform X1 [K19028; EC 2.7.1.105, 3.1.3.46]
PFKFB2 (105075421): 6-phosphofructo-2-kinase/fructose-2, 6-bisphosphatase 2 isoform X1 [K19029; EC 2.7.1.105, 3.1.3.46]
PFKFB4 (105080288): 6-phosphofructo-2-kinase/fructose-2, 6-bisphosphatase 4 isoform X1 [K19030; EC 2.7.1.105, 3.1.3.46]

Modules complete in this genome
Steroid hormone biosynthesis, cholesterol => pregnenolone => progesterone (M00107)
C21-Steroid hormone biosynthesis, progesterone => cortisol/cortisone (M00109)
C19/C18-Steroid hormone biosynthesis, pregnenolone => androstenedione => estrone (M00110)
Serine biosynthesis, glycerate-3P => serine (M00020)
GABA (gamma-Aminobutyrate) shunt (M00027)
Thyroid hormone biosynthesis, tyrosine => triiodothyronine/thyroxine (M00043)
C10-C20 isoprenoid biosynthesis, non-plant eukaryotes (M00367)
Urea cycle (M00029)
Methionine degradation (M00035)
Ubiquinone biosynthesis, eukaryotes, 4-hydroxybenzoate + polyprenyl-PP => ubiquinone (M00128)
Ascorbate biosynthesis, animals, glucose-1P => ascorbate (M00129)
Pyrimidine degradation, uracil => beta-alanine, thymine => 3-aminoisobutanoate (M00046)
De novo purine biosynthesis, PRPP + glutamine => IMP (M00048)
Adenine ribonucleotide biosynthesis, IMP => ADP,ATP (M00049)
Guanine ribonucleotide biosynthesis, IMP => GDP,GTP (M00050)
Pyrimidine ribonucleotide biosynthesis, UMP => UDP/UTP,CDP/CTP (M00052)
Inositol phosphate metabolism, PI=> PIP2 => Ins(1,4,5)P3 => Ins(1,3,4,5)P4 (M00130)
Inositol phosphate metabolism, Ins(1,3,4,5)P4 => Ins(1,3,4)P3 => myo-inositol (M00131)
Inositol phosphate metabolism, Ins(1,3,4)P3 => phytate (M00132)
Polyamine biosynthesis, arginine => ornithine => putrescine (M00134)
Lysine degradation, lysine => saccharopine => acetoacetyl-CoA (M00032)
Deoxyribonucleotide biosynthesis, ADP/GDP/CDP/UDP => dATP/dGTP/dCTP/dUTP (M00053)
Methionine salvage pathway (M00034)
Leucine degradation, leucine => acetoacetate + acetyl-CoA (M00036)
beta-Oxidation, acyl-CoA synthesis (M00086)
GABA biosynthesis, eukaryotes, putrescine => GABA (M00135)
GPI-anchor biosynthesis, core oligosaccharide (M00065)
Lactosylceramide biosynthesis (M00066)
C1-unit interconversion, eukaryotes (M00141)
NADH:ubiquinone oxidoreductase, mitochondria (M00142)
N-glycan precursor biosynthesis (M00055)
O-glycan biosynthesis, mucin type core (M00056)
Glycosaminoglycan biosynthesis, linkage tetrasaccharide (M00057)
Glycosaminoglycan biosynthesis, chondroitin sulfate backbone (M00058)
Glycosaminoglycan biosynthesis, heparan sulfate backbone (M00059)
Cysteine biosynthesis, homocysteine + serine => cysteine (M00338)
Melatonin biosynthesis, animals, tryptophan => serotonin => melatonin (M00037)
Tryptophan metabolism, tryptophan => kynurenine => 2-aminomuconate (M00038)
Catecholamine biosynthesis, tyrosine => dopamine => noradrenaline => adrenaline (M00042)
Tyrosine degradation, tyrosine => homogentisate (M00044)
Histidine degradation, histidine => N-formiminoglutamate => glutamate (M00045)
Creatine pathway (M00047)
NADH dehydrogenase (ubiquinone) Fe-S protein/flavoprotein complex, mitochondria (M00143)
NADH dehydrogenase (ubiquinone) 1 beta subcomplex (M00147)
Succinate dehydrogenase (ubiquinone) (M00148)
Citrate cycle, first carbon oxidation, oxaloacetate => 2-oxoglutarate (M00010)
Citrate cycle, second carbon oxidation, 2-oxoglutarate => oxaloacetate (M00011)
Glycolysis, core module involving three-carbon compounds (M00002)
Gluconeogenesis, oxaloacetate => fructose-6P (M00003)
Pentose phosphate pathway (Pentose phosphate cycle) (M00004)
PRPP biosynthesis, ribose-5P => PRPP (M00005)
Pentose phosphate pathway, oxidative phase, glucose-6P => ribulose-5P (M00006)
Glycolysis (Embden-Meyerhof pathway), glucose => pyruvate (M00001)
Glutathione biosynthesis, glutamate => glutathione (M00118)
Fatty acid elongation in endoplasmic reticulum (M00415)
Pentose phosphate pathway, non-oxidative phase, fructose-6P => ribose-5P (M00007)
Citrate cycle (TCA cycle, Krebs cycle) (M00009)
Cholecalciferol biosynthesis (M00103)
Conjugated bile acid biosynthesis, cholate => taurocholate/glycocholate (M00106)
Glucuronate pathway (uronate pathway) (M00014)
Proline biosynthesis, glutamate => proline (M00015)
Coenzyme A biosynthesis, pantothenate => CoA (M00120)
C5 isoprenoid biosynthesis, mevalonate pathway (M00095)
Acylglycerol degradation (M00098)
Sphingosine biosynthesis (M00099)
Sphingosine degradation (M00100)
Cholesterol biosynthesis, FPP => cholesterol (M00101)
Propanoyl-CoA metabolism, propanoyl-CoA => succinyl-CoA (M00741)
Cytochrome bc1 complex respiratory unit (M00151)
UDP-Glc biosynthesis, Glc => UDP-Glc (M00549)
Betaine biosynthesis, choline => betaine (M00555)
Glycine cleavage system (M00621)
Galactose degradation, Leloir pathway, galactose => alpha-D-glucose-1P (M00632)
UDP-Gal biosynthesis, Gal => UDP-Gal (M00554)
Sulfoglycolipids biosynthesis, ceramide/1-alkyl-2-acylglycerol => sulfatide/seminolipid (M00067)
Glycosphingolipid biosynthesis, globo-series, LacCer => Gb4Cer (M00068)
Glycosphingolipid biosynthesis, ganglio series, LacCer => GT3 (M00069)
Glycosphingolipid biosynthesis, lacto-series, LacCer => Lc4Cer (M00070)
Glycosphingolipid biosynthesis, neolacto-series, LacCer => nLc4Cer (M00071)
N-glycosylation by oligosaccharyltransferase (M00072)
N-glycan precursor trimming (M00073)
N-glycan biosynthesis, complex type (M00075)
Dermatan sulfate degradation (M00076)
Chondroitin sulfate degradation (M00077)
V-type ATPase, eukaryotes (M00160)
Heparan sulfate degradation (M00078)
Keratan sulfate degradation (M00079)
Fatty acid biosynthesis, initiation (M00082)
Fatty acid biosynthesis, elongation (M00083)
Pyruvate oxidation, pyruvate => acetyl-CoA (M00307)
Fatty acid elongation in mitochondria (M00085)
beta-Oxidation (M00087)
Triacylglycerol biosynthesis (M00089)
Phosphatidylcholine (PC) biosynthesis, choline => PC (M00090)
Phosphatidylcholine (PC) biosynthesis, PE => PC (M00091)
Phosphatidylethanolamine (PE) biosynthesis, ethanolamine => PE (M00092)
Ceramide biosynthesis (M00094)
beta-Oxidation, peroxisome, VLCFA (M00861)
Heme biosynthesis, animals and fungi, glycine => heme (M00868)
Tetrahydrobiopterin biosynthesis, GTP => BH4 (M00842)
Arginine biosynthesis, ornithine => arginine (M00844)
Glycogen degradation, glycogen => glucose-6P (M00855)
Glycogen biosynthesis, glucose-1P => glycogen/starch (M00854)
Lipoic acid biosynthesis, eukaryotes, octanoyl-ACP => dihydrolipoyl-H (M00882)
Lipoic acid biosynthesis, animals and bacteria, octanoyl-ACP => dihydrolipoyl-H => dihydrolipoyl-E2 (M00883)
Molybdenum cofactor biosynthesis, GTP => molybdenum cofactor (M00880)
UDP-GlcNAc biosynthesis, eukaryotes, Fru-6P => UDP-GlcNAc (M00892)
O-glycan biosynthesis, mannose type (core M3) (M00872)
beta-Oxidation, peroxisome, tri/dihydroxycholestanoyl-CoA => choloyl/chenodeoxycholoyl-CoA (M00862)
Pyrimidine deoxyribonucleotide biosynthesis, UDP => dTTP (M00938)
Proline degradation, proline => glutamate (M00970)
Proline metabolism (M00972)
Guanine ribonucleotide degradation, GMP => Urate (M00959)
CMP-Neu5Ac/Neu5Gc biosynthesis, animals, UDP-GlcNAc => CMP-Neu5Ac => CMP-Neu5Gc (M00955)
Betaine metabolism, animals, betaine => glycine (M00974)
Adenine ribonucleotide degradation, AMP => Urate (M00958)
NAD biosynthesis, tryptophan => quinolinate => NAD (M00912)
GDP-L-Fuc biosynthesis, GDP-Man => GDP-L-Fuc (M01016)
C19-Steroid hormone biosynthesis (androgen backdoor pathway), pregnenolone => androsterone => dihydrotestosterone (M00977)
GPI-anchor remodeling (M00983)
UDP-GlcNAc biosynthesis, GlcNAc => UDP-GlcNAc (M01003)
GDP-Man biosynthesis, Man => GDP-Man (M01015)
GDP-L-Fuc biosynthesis, L-Fuc => GDP-L-Fuc (M01001)
GDP-Man biosynthesis, Fru-6P => GDP-Man (M01000)
C19-Steroid hormone biosynthesis, pregnenolone => testosterone => dihydrotestosterone (M00976)
